A KEGG organism pathway
Organism: Halomonas sp. 'Soap Lake #7' (Prokaryotes > Bacteria > other Gammaproteobacteria > Halomonas)
The steps and any description are KEGG's general ones. This genome's genes are matched to them by orthology.
Only part of this genome's gene assignments is listed here. (part 1 of 10)

[Reaction sequence 1]
Step 1: Acetyl-[acyl-carrier protein] + Malonyl-[acyl-carrier protein] <=> Acetoacetyl-[acp]. Acetyl-[acyl-carrier protein] + Malonyl-[acyl-carrier protein] <=> Acetoacetyl-[acp] + CO2 + Acyl-carrier protein (R04355, EC 2.3.1.179, 2.3.1.41). Catalysed by 3-oxoacyl-[acyl-carrier-protein] synthase I: B2G49_19765; 3-oxoacyl-[acyl-carrier-protein] synthase II: B2G49_00720, B2G49_05485.
Step 2: Acetoacetyl-[acp] <=> (3R)-3-Hydroxybutanoyl-[acyl-carrier protein]. (3R)-3-Hydroxybutanoyl-[acyl-carrier protein] + NADP+ <=> Acetoacetyl-[acp] + NADPH + H+ (R04533, EC 1.1.1.100). Catalysed by 3-oxoacyl-[acyl-carrier protein] reductase: fabG (B2G49_05475), fabG (B2G49_06525), B2G49_17210, B2G49_20745.
Step 3: (3R)-3-Hydroxybutanoyl-[acyl-carrier protein] <=> But-2-enoyl-[acyl-carrier protein]. (3R)-3-Hydroxybutanoyl-[acyl-carrier protein] <=> But-2-enoyl-[acyl-carrier protein] + H2O (R04428, EC 4.2.1.59). Catalysed by 3-hydroxyacyl-[acyl-carrier protein] dehydratase / trans-2-decenoyl-[acyl-carrier protein] isomerase: B2G49_19770; 3-hydroxyacyl-[acyl-carrier-protein] dehydratase: B2G49_13885.
Step 4: But-2-enoyl-[acyl-carrier protein] <=> Butyryl-[acp]. Butyryl-[acp] + NAD+ <=> But-2-enoyl-[acyl-carrier protein] + NADH + H+ (R04429, EC 1.3.1.9). Catalysed by enoyl-[acyl-carrier protein] reductase / trans-2-enoyl-CoA reductase (NAD+): B2G49_02610.
Step 5: Butyryl-[acp] + Malonyl-[acyl-carrier protein] <=> 3-Oxohexanoyl-[acp]. Butyryl-[acp] + Malonyl-[acyl-carrier protein] <=> 3-Oxohexanoyl-[acp] + CO2 + Acyl-carrier protein (R04952, EC 2.3.1.179, 2.3.1.41). Catalysed by 3-oxoacyl-[acyl-carrier-protein] synthase I: B2G49_19765; 3-oxoacyl-[acyl-carrier-protein] synthase II: B2G49_00720, B2G49_05485.
Step 6: 3-Oxohexanoyl-[acp] <=> (3R)-3-Hydroxyhexanoyl-[acyl-carrier protein]. (3R)-3-Hydroxyhexanoyl-[acyl-carrier protein] + NADP+ <=> 3-Oxohexanoyl-[acp] + NADPH + H+ (R04953, EC 1.1.1.100). Catalysed by 3-oxoacyl-[acyl-carrier protein] reductase: fabG, B2G49_17210, B2G49_20745.
Step 7: (3R)-3-Hydroxyhexanoyl-[acyl-carrier protein] <=> trans-Hex-2-enoyl-[acp]. (3R)-3-Hydroxyhexanoyl-[acyl-carrier protein] <=> trans-Hex-2-enoyl-[acp] + H2O (R04954, EC 4.2.1.59). Catalysed by 3-hydroxyacyl-[acyl-carrier protein] dehydratase / trans-2-decenoyl-[acyl-carrier protein] isomerase: B2G49_19770; 3-hydroxyacyl-[acyl-carrier-protein] dehydratase: B2G49_13885.
Step 8: trans-Hex-2-enoyl-[acp] <=> Hexanoyl-[acp]. Hexanoyl-[acp] + NAD+ <=> trans-Hex-2-enoyl-[acp] + NADH + H+ (R04955, EC 1.3.1.9). Catalysed by enoyl-[acyl-carrier protein] reductase / trans-2-enoyl-CoA reductase (NAD+): B2G49_02610.
Step 9: Hexanoyl-[acp] + Malonyl-[acyl-carrier protein] <=> 3-Oxooctanoyl-[acp]. Hexanoyl-[acp] + Malonyl-[acyl-carrier protein] <=> 3-Oxooctanoyl-[acp] + CO2 + Acyl-carrier protein (R04957, EC 2.3.1.179, 2.3.1.41). Catalysed by 3-oxoacyl-[acyl-carrier-protein] synthase I: B2G49_19765; 3-oxoacyl-[acyl-carrier-protein] synthase II: B2G49_00720, B2G49_05485.
Step 10: 3-Oxooctanoyl-[acp] <=> (3R)-3-Hydroxyoctanoyl-[acyl-carrier protein]. (3R)-3-Hydroxyoctanoyl-[acyl-carrier protein] + NADP+ <=> 3-Oxooctanoyl-[acp] + NADPH + H+ (R04536, EC 1.1.1.100). Catalysed by 3-oxoacyl-[acyl-carrier protein] reductase: fabG, B2G49_17210, B2G49_20745.
Step 11: (3R)-3-Hydroxyoctanoyl-[acyl-carrier protein] <=> trans-Oct-2-enoyl-[acp]. (3R)-3-Hydroxyoctanoyl-[acyl-carrier protein] <=> trans-Oct-2-enoyl-[acp] + H2O (R04537, EC 4.2.1.59). Catalysed by 3-hydroxyacyl-[acyl-carrier protein] dehydratase / trans-2-decenoyl-[acyl-carrier protein] isomerase: B2G49_19770; 3-hydroxyacyl-[acyl-carrier-protein] dehydratase: B2G49_13885.
Step 12: trans-Oct-2-enoyl-[acp] <=> Octanoyl-[acp]. Octanoyl-[acp] + NAD+ <=> trans-Oct-2-enoyl-[acp] + NADH + H+ (R04958, EC 1.3.1.9). Catalysed by enoyl-[acyl-carrier protein] reductase / trans-2-enoyl-CoA reductase (NAD+): B2G49_02610.
Step 13: Octanoyl-[acp] + Malonyl-[acyl-carrier protein] <=> 3-Oxodecanoyl-[acp]. Octanoyl-[acp] + Malonyl-[acyl-carrier protein] <=> 3-Oxodecanoyl-[acp] + CO2 + Acyl-carrier protein (R04960, EC 2.3.1.179, 2.3.1.41). Catalysed by 3-oxoacyl-[acyl-carrier-protein] synthase I: B2G49_19765; 3-oxoacyl-[acyl-carrier-protein] synthase II: B2G49_00720, B2G49_05485.
Step 14: 3-Oxodecanoyl-[acp] <=> (3R)-3-Hydroxydecanoyl-[acyl-carrier protein]. (3R)-3-Hydroxydecanoyl-[acyl-carrier protein] + NADP+ <=> 3-Oxodecanoyl-[acp] + NADPH (R04534, EC 1.1.1.100). Catalysed by 3-oxoacyl-[acyl-carrier protein] reductase: fabG, B2G49_17210, B2G49_20745.
Step 15: (3R)-3-Hydroxydecanoyl-[acyl-carrier protein] <=> trans-Dec-2-enoyl-[acp]. (3R)-3-Hydroxydecanoyl-[acyl-carrier protein] <=> trans-Dec-2-enoyl-[acp] + H2O (R04535, EC 4.2.1.59). Catalysed by 3-hydroxyacyl-[acyl-carrier protein] dehydratase / trans-2-decenoyl-[acyl-carrier protein] isomerase: B2G49_19770; 3-hydroxyacyl-[acyl-carrier-protein] dehydratase: B2G49_13885.
Step 16: trans-Dec-2-enoyl-[acp] <=> Decanoyl-[acp]. Decanoyl-[acp] + NAD+ <=> trans-Dec-2-enoyl-[acp] + NADH + H+ (R04961, EC 1.3.1.9). Catalysed by enoyl-[acyl-carrier protein] reductase / trans-2-enoyl-CoA reductase (NAD+): B2G49_02610.
Step 17: Decanoyl-[acp] + Malonyl-[acyl-carrier protein] <=> 3-Oxododecanoyl-[acp]. Decanoyl-[acp] + Malonyl-[acyl-carrier protein] <=> 3-Oxododecanoyl-[acp] + CO2 + Acyl-carrier protein (R04963, EC 2.3.1.179, 2.3.1.41). Catalysed by 3-oxoacyl-[acyl-carrier-protein] synthase I: B2G49_19765; 3-oxoacyl-[acyl-carrier-protein] synthase II: B2G49_00720, B2G49_05485.
Step 18: 3-Oxododecanoyl-[acp] <=> (3R)-3-Hydroxydodecanoyl-[acyl-carrier protein]. (3R)-3-Hydroxydodecanoyl-[acyl-carrier protein] + NADP+ <=> 3-Oxododecanoyl-[acp] + NADPH + H+ (R04964, EC 1.1.1.100). Catalysed by 3-oxoacyl-[acyl-carrier protein] reductase: fabG, B2G49_17210, B2G49_20745.
Step 19: (3R)-3-Hydroxydodecanoyl-[acyl-carrier protein] <=> trans-Dodec-2-enoyl-[acp]. (3R)-3-Hydroxydodecanoyl-[acyl-carrier protein] <=> trans-Dodec-2-enoyl-[acp] + H2O (R04965, EC 4.2.1.59). Catalysed by 3-hydroxyacyl-[acyl-carrier protein] dehydratase / trans-2-decenoyl-[acyl-carrier protein] isomerase: B2G49_19770; 3-hydroxyacyl-[acyl-carrier-protein] dehydratase: B2G49_13885.
Step 20: trans-Dodec-2-enoyl-[acp] <=> Dodecanoyl-[acyl-carrier protein]. Dodecanoyl-[acyl-carrier protein] + NAD+ <=> trans-Dodec-2-enoyl-[acp] + NADH + H+ (R04724, EC 1.3.1.9). Catalysed by enoyl-[acyl-carrier protein] reductase / trans-2-enoyl-CoA reductase (NAD+): B2G49_02610.
Step 21: Dodecanoyl-[acyl-carrier protein] + Malonyl-[acyl-carrier protein] <=> 3-Oxotetradecanoyl-[acp]. Dodecanoyl-[acyl-carrier protein] + Malonyl-[acyl-carrier protein] <=> 3-Oxotetradecanoyl-[acp] + CO2 + Acyl-carrier protein (R04726, EC 2.3.1.179, 2.3.1.41). Catalysed by 3-oxoacyl-[acyl-carrier-protein] synthase I: B2G49_19765; 3-oxoacyl-[acyl-carrier-protein] synthase II: B2G49_00720, B2G49_05485.
Step 22: 3-Oxotetradecanoyl-[acp] <=> (3R)-3-Hydroxytetradecanoyl-[acyl-carrier protein]. (3R)-3-Hydroxytetradecanoyl-[acyl-carrier protein] + NADP+ <=> 3-Oxotetradecanoyl-[acp] + NADPH + H+ (R04566, EC 1.1.1.100). Catalysed by 3-oxoacyl-[acyl-carrier protein] reductase: fabG, B2G49_17210, B2G49_20745.
Step 23: (3R)-3-Hydroxytetradecanoyl-[acyl-carrier protein] <=> trans-Tetradec-2-enoyl-[acp]. (3R)-3-Hydroxytetradecanoyl-[acyl-carrier protein] <=> trans-Tetradec-2-enoyl-[acp] + H2O (R04568, EC 4.2.1.59). Catalysed by 3-hydroxyacyl-[acyl-carrier protein] dehydratase / trans-2-decenoyl-[acyl-carrier protein] isomerase: B2G49_19770; 3-hydroxyacyl-[acyl-carrier-protein] dehydratase: B2G49_13885.
Step 24: trans-Tetradec-2-enoyl-[acp] <=> Tetradecanoyl-[acp]. Tetradecanoyl-[acp] + NAD+ <=> trans-Tetradec-2-enoyl-[acp] + NADH + H+ (R04966, EC 1.3.1.9). Catalysed by enoyl-[acyl-carrier protein] reductase / trans-2-enoyl-CoA reductase (NAD+): B2G49_02610.
Step 25: Tetradecanoyl-[acp] + Malonyl-[acyl-carrier protein] <=> 3-Oxohexadecanoyl-[acp]. Tetradecanoyl-[acp] + Malonyl-[acyl-carrier protein] <=> 3-Oxohexadecanoyl-[acp] + CO2 + Acyl-carrier protein (R04968, EC 2.3.1.179, 2.3.1.41). Catalysed by 3-oxoacyl-[acyl-carrier-protein] synthase I: B2G49_19765; 3-oxoacyl-[acyl-carrier-protein] synthase II: B2G49_00720, B2G49_05485.
Step 26: 3-Oxohexadecanoyl-[acp] <=> (3R)-3-Hydroxypalmitoyl-[acyl-carrier protein]. (3R)-3-Hydroxypalmitoyl-[acyl-carrier protein] + NADP+ <=> 3-Oxohexadecanoyl-[acp] + NADPH + H+ (R04543, EC 1.1.1.100). Catalysed by 3-oxoacyl-[acyl-carrier protein] reductase: fabG, B2G49_17210, B2G49_20745.
Step 27: (3R)-3-Hydroxypalmitoyl-[acyl-carrier protein] <=> trans-Hexadec-2-enoyl-[acp]. (3R)-3-Hydroxypalmitoyl-[acyl-carrier protein] <=> trans-Hexadec-2-enoyl-[acp] + H2O (R04544, EC 4.2.1.59). Catalysed by 3-hydroxyacyl-[acyl-carrier protein] dehydratase / trans-2-decenoyl-[acyl-carrier protein] isomerase: B2G49_19770; 3-hydroxyacyl-[acyl-carrier-protein] dehydratase: B2G49_13885.
Step 28: trans-Hexadec-2-enoyl-[acp] <=> Hexadecanoyl-[acp]. Hexadecanoyl-[acp] + NAD+ <=> trans-Hexadec-2-enoyl-[acp] + NADH + H+ (R04969, EC 1.3.1.9). Catalysed by enoyl-[acyl-carrier protein] reductase / trans-2-enoyl-CoA reductase (NAD+): B2G49_02610.

[Reaction sequence 2]
Step 1: Palmitoyl-CoA <=> trans-Hexadec-2-enoyl-CoA. Palmitoyl-CoA + FAD <=> trans-Hexadec-2-enoyl-CoA + FADH2 (R01279, EC 1.3.8.7, 1.3.8.8, 1.3.99.-). Catalysed by acyl-CoA dehydrogenase: B2G49_10490, B2G49_20295; long-chain-acyl-CoA dehydrogenase: B2G49_10005; acyl-CoA dehydrogenase: fadE (B2G49_06255).
Step 2: trans-Hexadec-2-enoyl-CoA <=> (S)-3-Hydroxyhexadecanoyl-CoA. (S)-3-Hydroxyhexadecanoyl-CoA <=> trans-Hexadec-2-enoyl-CoA + H2O (R04738, EC 4.2.1.17). Catalysed by enoyl-CoA hydratase: B2G49_16845; 3-hydroxyacyl-CoA dehydrogenase / enoyl-CoA hydratase / 3-hydroxybutyryl-CoA epimerase / enoyl-CoA isomerase: B2G49_09960.
Step 3: (S)-3-Hydroxyhexadecanoyl-CoA <=> 3-Oxopalmitoyl-CoA. (S)-3-Hydroxyhexadecanoyl-CoA + NAD+ <=> 3-Oxopalmitoyl-CoA + NADH + H+ (R04737, EC 1.1.1.35). Catalysed by 3-hydroxyacyl-CoA dehydrogenase / enoyl-CoA hydratase / 3-hydroxybutyryl-CoA epimerase / enoyl-CoA isomerase: B2G49_09960; 3-hydroxyacyl-CoA dehydrogenase: B2G49_16490, B2G49_17510, B2G49_20280.
Step 4: 3-Oxopalmitoyl-CoA <=> Tetradecanoyl-CoA + Acetyl-CoA. Tetradecanoyl-CoA + Acetyl-CoA <=> CoA + 3-Oxopalmitoyl-CoA (R03991, EC 2.3.1.16). Catalysed by acetyl-CoA acyltransferase: B2G49_09955, B2G49_18280.
Step 5: Tetradecanoyl-CoA <=> trans-Tetradec-2-enoyl-CoA. Tetradecanoyl-CoA + FAD <=> trans-Tetradec-2-enoyl-CoA + FADH2 (R03990, EC 1.3.8.7, 1.3.8.8, 1.3.99.-). Catalysed by acyl-CoA dehydrogenase: B2G49_10490, B2G49_20295; long-chain-acyl-CoA dehydrogenase: B2G49_10005; acyl-CoA dehydrogenase: fadE.
Step 6: trans-Tetradec-2-enoyl-CoA <=> (S)-3-Hydroxytetradecanoyl-CoA. (S)-3-Hydroxytetradecanoyl-CoA <=> trans-Tetradec-2-enoyl-CoA + H2O (R04740, EC 4.2.1.17). Catalysed by enoyl-CoA hydratase: B2G49_16845; 3-hydroxyacyl-CoA dehydrogenase / enoyl-CoA hydratase / 3-hydroxybutyryl-CoA epimerase / enoyl-CoA isomerase: B2G49_09960.
Step 7: (S)-3-Hydroxytetradecanoyl-CoA <=> 3-Oxotetradecanoyl-CoA. (S)-3-Hydroxytetradecanoyl-CoA + NAD+ <=> 3-Oxotetradecanoyl-CoA + NADH (R04739, EC 1.1.1.35). Catalysed by 3-hydroxyacyl-CoA dehydrogenase / enoyl-CoA hydratase / 3-hydroxybutyryl-CoA epimerase / enoyl-CoA isomerase: B2G49_09960; 3-hydroxyacyl-CoA dehydrogenase: B2G49_16490, B2G49_17510, B2G49_20280.
Step 8: 3-Oxotetradecanoyl-CoA <=> Lauroyl-CoA + Acetyl-CoA. Lauroyl-CoA + Acetyl-CoA <=> CoA + 3-Oxotetradecanoyl-CoA (R03858, EC 2.3.1.16). Catalysed by acetyl-CoA acyltransferase: B2G49_09955, B2G49_18280.
Step 9: Lauroyl-CoA <=> 2-trans-Dodecenoyl-CoA. Lauroyl-CoA + FAD <=> 2-trans-Dodecenoyl-CoA + FADH2 (R03857, EC 1.3.8.7, 1.3.8.8, 1.3.99.-). Catalysed by acyl-CoA dehydrogenase: B2G49_10490, B2G49_20295; long-chain-acyl-CoA dehydrogenase: B2G49_10005; acyl-CoA dehydrogenase: fadE.
Step 10: 2-trans-Dodecenoyl-CoA <=> (S)-3-Hydroxydodecanoyl-CoA. (S)-3-Hydroxydodecanoyl-CoA <=> 2-trans-Dodecenoyl-CoA + H2O (R04170, EC 4.2.1.17). Catalysed by enoyl-CoA hydratase: B2G49_16845; 3-hydroxyacyl-CoA dehydrogenase / enoyl-CoA hydratase / 3-hydroxybutyryl-CoA epimerase / enoyl-CoA isomerase: B2G49_09960.
Step 11: (S)-3-Hydroxydodecanoyl-CoA <=> 3-Oxododecanoyl-CoA. (S)-3-Hydroxydodecanoyl-CoA + NAD+ <=> 3-Oxododecanoyl-CoA + NADH + H+ (R04741, EC 1.1.1.35). Catalysed by 3-hydroxyacyl-CoA dehydrogenase / enoyl-CoA hydratase / 3-hydroxybutyryl-CoA epimerase / enoyl-CoA isomerase: B2G49_09960; 3-hydroxyacyl-CoA dehydrogenase: B2G49_16490, B2G49_17510, B2G49_20280.
Step 12: 3-Oxododecanoyl-CoA <=> Decanoyl-CoA + Acetyl-CoA. Decanoyl-CoA + Acetyl-CoA <=> CoA + 3-Oxododecanoyl-CoA (R04742, EC 2.3.1.16). Catalysed by acetyl-CoA acyltransferase: B2G49_09955, B2G49_18280.
Step 13: Decanoyl-CoA <=> trans-Dec-2-enoyl-CoA. Decanoyl-CoA + FAD <=> trans-Dec-2-enoyl-CoA + FADH2 (R04754, EC 1.3.8.7, 1.3.8.8, 1.3.99.-). Catalysed by acyl-CoA dehydrogenase: B2G49_10490, B2G49_20295; long-chain-acyl-CoA dehydrogenase: B2G49_10005; acyl-CoA dehydrogenase: fadE.
Step 14: trans-Dec-2-enoyl-CoA <=> (S)-Hydroxydecanoyl-CoA. (S)-Hydroxydecanoyl-CoA <=> trans-Dec-2-enoyl-CoA + H2O (R04744, EC 4.2.1.17). Catalysed by enoyl-CoA hydratase: B2G49_16845; 3-hydroxyacyl-CoA dehydrogenase / enoyl-CoA hydratase / 3-hydroxybutyryl-CoA epimerase / enoyl-CoA isomerase: B2G49_09960.
Step 15: (S)-Hydroxydecanoyl-CoA <=> 3-Oxodecanoyl-CoA. (S)-Hydroxydecanoyl-CoA + NAD+ <=> 3-Oxodecanoyl-CoA + NADH + H+ (R04743, EC 1.1.1.35). Catalysed by 3-hydroxyacyl-CoA dehydrogenase: B2G49_16490, B2G49_17510, B2G49_20280.
Step 16: 3-Oxodecanoyl-CoA <=> Octanoyl-CoA + Acetyl-CoA. Octanoyl-CoA + Acetyl-CoA <=> CoA + 3-Oxodecanoyl-CoA (R03778, EC 2.3.1.16). Catalysed by acetyl-CoA acyltransferase: B2G49_09955, B2G49_18280.
Step 17: Octanoyl-CoA <=> trans-Oct-2-enoyl-CoA. Octanoyl-CoA + FAD <=> trans-Oct-2-enoyl-CoA + FADH2 (R03777, EC 1.3.8.7, 1.3.8.8, 1.3.99.-). Catalysed by acyl-CoA dehydrogenase: B2G49_10490, B2G49_20295; long-chain-acyl-CoA dehydrogenase: B2G49_10005; acyl-CoA dehydrogenase: fadE.
Step 18: trans-Oct-2-enoyl-CoA <=> (S)-3-Hydroxyoctanoyl-CoA. (S)-3-Hydroxyoctanoyl-CoA <=> trans-Oct-2-enoyl-CoA + H2O (R04746, EC 4.2.1.17). Catalysed by enoyl-CoA hydratase: B2G49_16845; 3-hydroxyacyl-CoA dehydrogenase / enoyl-CoA hydratase / 3-hydroxybutyryl-CoA epimerase / enoyl-CoA isomerase: B2G49_09960.
Step 19: (S)-3-Hydroxyoctanoyl-CoA <=> 3-Oxooctanoyl-CoA. (S)-3-Hydroxyoctanoyl-CoA + NAD+ <=> 3-Oxooctanoyl-CoA + NADH + H+ (R04745, EC 1.1.1.35). Catalysed by 3-hydroxyacyl-CoA dehydrogenase / enoyl-CoA hydratase / 3-hydroxybutyryl-CoA epimerase / enoyl-CoA isomerase: B2G49_09960; 3-hydroxyacyl-CoA dehydrogenase: B2G49_16490, B2G49_17510, B2G49_20280.
Step 20: 3-Oxooctanoyl-CoA <=> Hexanoyl-CoA + Acetyl-CoA. Hexanoyl-CoA + Acetyl-CoA <=> CoA + 3-Oxooctanoyl-CoA (R04747, EC 2.3.1.16). Catalysed by acetyl-CoA acyltransferase: B2G49_09955, B2G49_18280.
Step 21: Hexanoyl-CoA <=> trans-Hex-2-enoyl-CoA. Hexanoyl-CoA + FAD <=> trans-Hex-2-enoyl-CoA + FADH2 (R04751, EC 1.3.8.7, 1.3.8.8, 1.3.99.-). Catalysed by acyl-CoA dehydrogenase: B2G49_10490, B2G49_20295; long-chain-acyl-CoA dehydrogenase: B2G49_10005; acyl-CoA dehydrogenase: fadE.
Step 22: trans-Hex-2-enoyl-CoA <=> (S)-Hydroxyhexanoyl-CoA. (S)-Hydroxyhexanoyl-CoA <=> trans-Hex-2-enoyl-CoA + H2O (R04749, EC 4.2.1.17). Catalysed by enoyl-CoA hydratase: B2G49_16845; 3-hydroxyacyl-CoA dehydrogenase / enoyl-CoA hydratase / 3-hydroxybutyryl-CoA epimerase / enoyl-CoA isomerase: B2G49_09960.
Step 23: (S)-Hydroxyhexanoyl-CoA <=> 3-Oxohexanoyl-CoA. (S)-Hydroxyhexanoyl-CoA + NAD+ <=> 3-Oxohexanoyl-CoA + NADH + H+ (R04748, EC 1.1.1.35). Catalysed by 3-hydroxyacyl-CoA dehydrogenase / enoyl-CoA hydratase / 3-hydroxybutyryl-CoA epimerase / enoyl-CoA isomerase: B2G49_09960; 3-hydroxyacyl-CoA dehydrogenase: B2G49_16490, B2G49_17510, B2G49_20280.
Step 24: 3-Oxohexanoyl-CoA <=> Butanoyl-CoA + Acetyl-CoA. Acetyl-CoA + Butanoyl-CoA <=> CoA + 3-Oxohexanoyl-CoA (R01177, EC 2.3.1.16, 2.3.1.9). Catalysed by acetyl-CoA C-acetyltransferase: B2G49_10000, B2G49_10110, B2G49_14610, B2G49_17515; acetyl-CoA acyltransferase: B2G49_09955, B2G49_18280.
Step 25: Butanoyl-CoA <=> Crotonoyl-CoA. Butanoyl-CoA + FAD <=> FADH2 + Crotonoyl-CoA (R01175, EC 1.3.8.7, 1.3.99.-). Catalysed by acyl-CoA dehydrogenase: B2G49_10490, B2G49_20295; acyl-CoA dehydrogenase: fadE.
Step 26: Crotonoyl-CoA <=> (S)-3-Hydroxybutanoyl-CoA. (S)-3-Hydroxybutanoyl-CoA <=> Crotonoyl-CoA + H2O (R03026, EC 4.2.1.150, 4.2.1.17). Catalysed by enoyl-CoA hydratase: B2G49_16845; short-chain-enoyl-CoA hydratase: B2G49_02900, B2G49_06185; 3-hydroxyacyl-CoA dehydrogenase / enoyl-CoA hydratase / 3-hydroxybutyryl-CoA epimerase / enoyl-CoA isomerase: B2G49_09960.
Step 27: (S)-3-Hydroxybutanoyl-CoA <=> Acetoacetyl-CoA. (S)-3-Hydroxybutanoyl-CoA + NAD+ <=> Acetoacetyl-CoA + NADH + H+ (R01975, EC 1.1.1.35). Catalysed by 3-hydroxyacyl-CoA dehydrogenase / enoyl-CoA hydratase / 3-hydroxybutyryl-CoA epimerase / enoyl-CoA isomerase: B2G49_09960; 3-hydroxyacyl-CoA dehydrogenase: B2G49_16490, B2G49_17510, B2G49_20280.
Step 28: Acetoacetyl-CoA <=> Acetyl-CoA. 2 Acetyl-CoA <=> CoA + Acetoacetyl-CoA (R00238, EC 2.3.1.16, 2.3.1.9). Catalysed by acetyl-CoA C-acetyltransferase: B2G49_10000, B2G49_10110, B2G49_14610, B2G49_17515; acetyl-CoA acyltransferase: B2G49_09955, B2G49_18280.

[Reaction sequence 3]
Step 1: Acetyl-CoA + Oxaloacetate <=> Citrate. Citrate + CoA <=> Acetyl-CoA + H2O + Oxaloacetate (R00351, EC 2.3.3.1, 2.3.3.5). Catalysed by citrate synthase: B2G49_03140; 2-methylcitrate synthase: B2G49_10370.
Step 2: Citrate <=> Isocitrate. Citrate <=> cis-Aconitate + H2O (R01325, EC 4.2.1.3). Catalysed by aconitate hydratase: B2G49_21090; aconitate hydratase 2 / 2-methylisocitrate dehydratase: B2G49_08095. Then: Isocitrate <=> cis-Aconitate + H2O (R01900, EC 4.2.1.3). Catalysed by aconitate hydratase: B2G49_21090; aconitate hydratase 2 / 2-methylisocitrate dehydratase: B2G49_08095. Alternatively: Citrate <=> Isocitrate (R01324, EC 4.2.1.3). Catalysed by aconitate hydratase: B2G49_21090; aconitate hydratase 2 / 2-methylisocitrate dehydratase: B2G49_08095.
Step 3: Isocitrate <=> 2-Oxoglutarate. Isocitrate + NADP+ <=> Oxalosuccinate + NADPH + H+ (R01899, EC 1.1.1.42). Catalysed by isocitrate dehydrogenase: B2G49_03405. Then: Oxalosuccinate <=> 2-Oxoglutarate + CO2 (R00268, EC 1.1.1.42). Catalysed by isocitrate dehydrogenase: B2G49_03405. Alternatively: Isocitrate + NADP+ <=> 2-Oxoglutarate + CO2 + NADPH + H+ (R00267, EC 1.1.1.42). Catalysed by isocitrate dehydrogenase: B2G49_03405. Alternatively: Isocitrate + NAD+ <=> 2-Oxoglutarate + CO2 + NADH + H+ (R00709, EC 1.1.1.41). Catalysed by isocitrate dehydrogenase (NAD+): B2G49_12615.
Step 4: 2-Oxoglutarate + Enzyme N6-(lipoyl)lysine => [Dihydrolipoyllysine-residue succinyltransferase] S-succinyldihydrolipoyllysine. 2-Oxoglutarate + Thiamin diphosphate <=> 3-Carboxy-1-hydroxypropyl-ThPP + CO2 (R00621, EC 1.2.4.2). Catalysed by 2-oxoglutarate dehydrogenase E1 component: B2G49_03165. Then: 3-Carboxy-1-hydroxypropyl-ThPP + Enzyme N6-(lipoyl)lysine <=> [Dihydrolipoyllysine-residue succinyltransferase] S-succinyldihydrolipoyllysine + Thiamin diphosphate (R03316, EC 1.2.4.2). Catalysed by 2-oxoglutarate dehydrogenase E1 component: B2G49_03165. Alternatively: 2-Oxoglutarate + Enzyme N6-(lipoyl)lysine <=> [Dihydrolipoyllysine-residue succinyltransferase] S-succinyldihydrolipoyllysine + CO2 (R01700, EC 1.2.4.2). Catalysed by 2-oxoglutarate dehydrogenase E1 component: B2G49_03165.
Step 5: [Dihydrolipoyllysine-residue succinyltransferase] S-succinyldihydrolipoyllysine => Succinyl-CoA + Enzyme N6-(dihydrolipoyl)lysine. Succinyl-CoA + Enzyme N6-(dihydrolipoyl)lysine <=> CoA + [Dihydrolipoyllysine-residue succinyltransferase] S-succinyldihydrolipoyllysine (R02570, EC 2.3.1.61). Catalysed by 2-oxoglutarate dehydrogenase E2 component (dihydrolipoamide succinyltransferase): B2G49_03170.
Step 6: Enzyme N6-(dihydrolipoyl)lysine <=> Enzyme N6-(lipoyl)lysine. Enzyme N6-(dihydrolipoyl)lysine + NAD+ <=> Enzyme N6-(lipoyl)lysine + NADH + H+ (R07618, EC 1.8.1.4). Catalysed by dihydrolipoyl dehydrogenase: B2G49_03175, B2G49_17235.
Step 7: Succinyl-CoA <=> Succinate. ATP + Succinate + CoA <=> ADP + Orthophosphate + Succinyl-CoA (R00405, EC 6.2.1.5). Catalysed by succinyl-CoA synthetase alpha subunit: B2G49_03185; succinyl-CoA synthetase beta subunit: B2G49_03180.
Step 8: Succinate <=> Fumarate. Quinone + Succinate <=> Hydroquinone + Fumarate (R02164, EC 1.3.5.1). Catalysed by succinate dehydrogenase flavoprotein subunit: B2G49_03155; succinate dehydrogenase iron-sulfur subunit: sdhB (B2G49_03160); succinate dehydrogenase cytochrome b subunit: B2G49_03145; succinate dehydrogenase membrane anchor subunit: B2G49_03150; succinate dehydrogenase flavoprotein subunit: B2G49_15210; succinate dehydrogenase iron-sulfur subunit: B2G49_15205; succinate dehydrogenase subunit C: B2G49_15200; succinate dehydrogenase subunit D: B2G49_15195.
Step 9: Fumarate <=> (S)-Malate. (S)-Malate <=> Fumarate + H2O (R01082, EC 4.2.1.2). Catalysed by fumarate hydratase, class I: B2G49_07055; fumarate hydratase, class II: aspA (B2G49_08245).
Step 10: (S)-Malate <=> Oxaloacetate. (S)-Malate + NAD+ <=> Oxaloacetate + NADH + H+ (R00342, EC 1.1.1.37). Catalysed by malate dehydrogenase: B2G49_04050.

[Reaction sequence 4]
Step 1: Pyruvate <=> (S)-2-Acetolactate. (S)-2-Acetolactate + CO2 <=> 2 Pyruvate (R00226, EC 2.2.1.6). Catalysed by acetolactate synthase I/II/III large subunit: B2G49_14665, B2G49_17140, B2G49_21140; acetolactate synthase I/III small subunit: B2G49_21145.
Step 2: (S)-2-Acetolactate <=> 3-Hydroxy-3-methyl-2-oxobutanoic acid (R05071, EC 1.1.1.86). Catalysed by ketol-acid reductoisomerase: B2G49_21155.
Step 3: 3-Hydroxy-3-methyl-2-oxobutanoic acid => (R)-2,3-Dihydroxy-3-methylbutanoate. (R)-2,3-Dihydroxy-3-methylbutanoate + NADP+ <=> 3-Hydroxy-3-methyl-2-oxobutanoic acid + NADPH + H+ (R04440, EC 1.1.1.86). Catalysed by ketol-acid reductoisomerase: B2G49_21155.
- Alternative to steps 2-3: (S)-2-Acetolactate => (R)-2,3-Dihydroxy-3-methylbutanoate. (R)-2,3-Dihydroxy-3-methylbutanoate + NADP+ <=> (S)-2-Acetolactate + NADPH + H+ (R04439, EC 1.1.1.86). Catalysed by ketol-acid reductoisomerase: B2G49_21155.
Step 4: (R)-2,3-Dihydroxy-3-methylbutanoate <=> 3-Methyl-2-oxobutanoic acid. (R)-2,3-Dihydroxy-3-methylbutanoate <=> 3-Methyl-2-oxobutanoic acid + H2O (R04441, EC 4.2.1.9). Catalysed by dihydroxy-acid dehydratase: B2G49_10595, B2G49_11435.
Step 5: 3-Methyl-2-oxobutanoic acid <=> L-Valine. L-Valine + 2-Oxoglutarate <=> 3-Methyl-2-oxobutanoic acid + L-Glutamate (R01214, EC 2.6.1.42). Catalysed by branched-chain amino acid aminotransferase: B2G49_13680.
Step 6: New starting compound: 2-Oxobutanoate <=> (S)-2-Aceto-2-hydroxybutanoate. Pyruvate + 2-Oxobutanoate <=> (S)-2-Aceto-2-hydroxybutanoate + CO2 (R08648, EC 2.2.1.6). Catalysed by acetolactate synthase I/II/III large subunit: B2G49_14665, B2G49_17140, B2G49_21140; acetolactate synthase I/III small subunit: B2G49_21145.
Step 7: (S)-2-Aceto-2-hydroxybutanoate <=> (R)-3-Hydroxy-3-methyl-2-oxopentanoate (R05069, EC 1.1.1.86). Catalysed by ketol-acid reductoisomerase: B2G49_21155.
Step 8: (R)-3-Hydroxy-3-methyl-2-oxopentanoate => (R)-2,3-Dihydroxy-3-methylpentanoate. (R)-2,3-Dihydroxy-3-methylpentanoate + NADP+ <=> (R)-3-Hydroxy-3-methyl-2-oxopentanoate + NADPH + H+ (R05068, EC 1.1.1.86). Catalysed by ketol-acid reductoisomerase: B2G49_21155.
Step 9: (R)-2,3-Dihydroxy-3-methylpentanoate <=> (S)-3-Methyl-2-oxopentanoic acid. (R)-2,3-Dihydroxy-3-methylpentanoate <=> (S)-3-Methyl-2-oxopentanoic acid + H2O (R05070, EC 4.2.1.9). Catalysed by dihydroxy-acid dehydratase: B2G49_10595, B2G49_11435.
Step 10: (S)-3-Methyl-2-oxopentanoic acid <=> L-Isoleucine. L-Isoleucine + 2-Oxoglutarate <=> (S)-3-Methyl-2-oxopentanoic acid + L-Glutamate (R02199, EC 2.6.1.42). Catalysed by branched-chain amino acid aminotransferase: B2G49_13680.

[Reaction sequence 5]
Step 1: 5-Phospho-alpha-D-ribose 1-diphosphate + L-Glutamine <=> 5-Phosphoribosylamine. 5-Phosphoribosylamine + Diphosphate + L-Glutamate <=> L-Glutamine + 5-Phospho-alpha-D-ribose 1-diphosphate + H2O (R01072, EC 2.4.2.14). Catalysed by amidophosphoribosyltransferase: B2G49_08330.
Step 2: 5-Phosphoribosylamine <=> 5'-Phosphoribosylglycinamide. ATP + 5-Phosphoribosylamine + Glycine <=> ADP + Orthophosphate + 5'-Phosphoribosylglycinamide (R04144, EC 6.3.4.13). Catalysed by phosphoribosylamine---glycine ligase: B2G49_11070.
Step 3: 5'-Phosphoribosylglycinamide <=> 5'-Phosphoribosyl-N-formylglycinamide. 10-Formyltetrahydrofolate + 5'-Phosphoribosylglycinamide <=> Tetrahydrofolate + 5'-Phosphoribosyl-N-formylglycinamide (R04325, EC 2.1.2.2). Catalysed by phosphoribosylglycinamide formyltransferase 1: B2G49_08270, B2G49_21040.
Step 4: 5'-Phosphoribosyl-N-formylglycinamide <=> 2-(Formamido)-N1-(5'-phosphoribosyl)acetamidine. ATP + 5'-Phosphoribosyl-N-formylglycinamide + L-Glutamine + H2O <=> ADP + Orthophosphate + 2-(Formamido)-N1-(5'-phosphoribosyl)acetamidine + L-Glutamate (R04463, EC 6.3.5.3). Catalysed by phosphoribosylformylglycinamidine synthase: B2G49_21880.
Step 5: 2-(Formamido)-N1-(5'-phosphoribosyl)acetamidine <=> Aminoimidazole ribotide. ATP + 2-(Formamido)-N1-(5'-phosphoribosyl)acetamidine <=> ADP + Orthophosphate + Aminoimidazole ribotide (R04208, EC 6.3.3.1). Catalysed by phosphoribosylformylglycinamidine cyclo-ligase: B2G49_08265.
Step 6: Aminoimidazole ribotide <=> 5-Carboxyamino-1-(5-phospho-D-ribosyl)imidazole. ATP + Aminoimidazole ribotide + HCO3- <=> ADP + Orthophosphate + 5-Carboxyamino-1-(5-phospho-D-ribosyl)imidazole (R07404, EC 6.3.4.18). Catalysed by 5-(carboxyamino)imidazole ribonucleotide synthase: B2G49_11375.
Step 7: 5-Carboxyamino-1-(5-phospho-D-ribosyl)imidazole <=> 1-(5-Phospho-D-ribosyl)-5-amino-4-imidazolecarboxylate (R07405, EC 5.4.99.18). Catalysed by 5-(carboxyamino)imidazole ribonucleotide mutase: B2G49_11380.
Step 8: 1-(5-Phospho-D-ribosyl)-5-amino-4-imidazolecarboxylate <=> 1-(5'-Phosphoribosyl)-5-amino-4-(N-succinocarboxamide)-imidazole. ATP + 1-(5-Phospho-D-ribosyl)-5-amino-4-imidazolecarboxylate + L-Aspartate <=> ADP + Orthophosphate + 1-(5'-Phosphoribosyl)-5-amino-4-(N-succinocarboxamide)-imidazole (R04591, EC 6.3.2.6). Catalysed by phosphoribosylaminoimidazole-succinocarboxamide synthase: B2G49_00105.
Step 9: 1-(5'-Phosphoribosyl)-5-amino-4-(N-succinocarboxamide)-imidazole <=> 1-(5'-Phosphoribosyl)-5-amino-4-imidazolecarboxamide. 1-(5'-Phosphoribosyl)-5-amino-4-(N-succinocarboxamide)-imidazole <=> Fumarate + 1-(5'-Phosphoribosyl)-5-amino-4-imidazolecarboxamide (R04559, EC 4.3.2.2). Catalysed by adenylosuccinate lyase: B2G49_03380.
Step 10: 1-(5'-Phosphoribosyl)-5-amino-4-imidazolecarboxamide <=> 1-(5'-Phosphoribosyl)-5-formamido-4-imidazolecarboxamide. 10-Formyltetrahydrofolate + 1-(5'-Phosphoribosyl)-5-amino-4-imidazolecarboxamide <=> Tetrahydrofolate + 1-(5'-Phosphoribosyl)-5-formamido-4-imidazolecarboxamide (R04560, EC 2.1.2.3). Catalysed by phosphoribosylaminoimidazolecarboxamide formyltransferase / IMP cyclohydrolase: B2G49_06565.
Step 11: 1-(5'-Phosphoribosyl)-5-formamido-4-imidazolecarboxamide <=> IMP. IMP + H2O <=> 1-(5'-Phosphoribosyl)-5-formamido-4-imidazolecarboxamide (R01127, EC 3.5.4.10). Catalysed by phosphoribosylaminoimidazolecarboxamide formyltransferase / IMP cyclohydrolase: B2G49_06565.

This pathway is Metabolic pathways - Halomonas sp. 'Soap Lake #7'.
KEGG pathway haso01100
Class: Pathway map
